One subsystem of 283734.2283 (emmamglass/PATHGENN), a genome-scale metabolic model of Staphylococcus pseudintermedius: 3 reactions and 2 genes.
The model file names no subsystems; reactions are grouped by the subsystem or pathway that their identifiers have in BiGG, VMH, KEGG or MetaCyc, so a group may be only a fragment of its pathway.
The model names genes by KEGG entries, such as ssp:SSP0383. These are probably homologs, not this organism's own genes.

1. 4-Methylcatechol:oxygen 2,3-oxidoreductase(decyclizing), EC 1.13.11.2
   4-Methylcatechol + O2 -> 2-Hydroxy-5-methyl-cis,cis-muconic semialdehyde + H+  (cytosol)
   Genes: ssp:SSP0383

2. 3-Methylcatechol:oxygen 2,3-oxidoreductase(decyclizing), EC 1.13.11.2
   3-Methylcatechol + O2 -> 2-Hydroxy-6-oxo-hept-2,4-dienoate + H+  (cytosol)
   Genes: ssp:SSP0383

3. 2-Hydroxy-5-Methyl-Cis,Cis-Muconate 2-Oxo-5-Methyl-Cis-Muconate Isomerase, EC 5.3.2.-
   2-Hydroxy-5-methyl-cis,cis-muconate <-> 2-Oxo-5-methyl-cis-muconate  (cytosol)
   Genes: sdt:SPSE_1408

Genes: ssp:SSP0383, sdt:SPSE_1408

Subsystem: Xylene degradation